Purine metabolism in an organism or community that the file does not name
Subsystem of lane122s000540_bin.1.p (franciscozorrilla/soil_auxo), a genome-scale metabolic model of an organism or community that the file does not name. It holds 4 reactions and 2 genes.
The model file names no subsystems; reactions are grouped by the subsystem or pathway that their identifiers have in BiGG, VMH, KEGG or MetaCyc, so a group may be only a fragment of its pathway.

reaction | equation | compartment | EC | gene rule | PMID
DGTP:pyruvate 2-O-phosphotransferase, cytosol | DGDP + H+ + Phosphoenolpyruvate → DGTP + Pyruvate | cytosol | 2.7.1.40 | - | -
Allantoin transport in via proton symport | Allantoin [extracellular space] + H+ [extracellular space] → Allantoin [cytosol] + H+ [cytosol] | several | - | NODE_19_length_103420_cov_16_730016_88 | -
Deoxyguanosine kinase | ATP + Deoxyguanosine → ADP + DGMP + H+ | cytosol | 2.7.1.113, 2.7.1.145, 2.7.1.74 | NODE_9_length_152568_cov_14_830200_37 | -
Ribosylpyrimidine nucleosidase | Guanosine + H2O → Guanine + D-Ribose | cytosol | 3.2.2.1, 3.2.2.8 | - | -

Genes: NODE_19_length_103420_cov_16_730016_88, NODE_9_length_152568_cov_14_830200_37